One subsystem of AGORA2 Staphylococcus epidermidis FRI909, a genome-scale metabolic model of Staphylococcus epidermidis FRI909, version 2.01: 11 reactions and 16 genes.

reaction | equation | compartment | EC | gene rule | PMID
D-Arabinonate hydro-lyase | D-Arabinonate <=> 2-Dehydro-3-deoxy-D-xylonate + H2O | cytosol | - | WP_002458023.1 or WP_002457454.1 | -
L-arabinitol:NADP oxidoreductase | L-arabinitol + NADP+ <=> L-arabinose + H+ + NADPH | cytosol | 1.1.1.21 | GSEF_RS07655 or GSEF_RS05950 | -
L-arabinose isomerase | L-arabinose <=> L-Ribulose | cytosol | 5.3.1.4 | GSEF_RS02840 or WP_002458729.1 | -
2-dehydro-3-deoxygluconokinase | 2-Dehydro-3-deoxy-D-gluconate + ATP => 2-Dehydro-3-deoxy-D-gluconate 6-phosphate + ADP + H+ | cytosol | 2.7.1.178, 2.7.1.45 | GSEF_RS00355 | -
D ribose aldose ketose isomerase | D-ribose <=> D-ribulose | cytosol | - | GSEF_RS0111190 or WP_032604455.1 | -
GDP-L-galactose phosphorylase | phosphate + GDP-L-galactose <=> D-galactopyranose 1-phosphate + GDP + H+ | cytosol | - | WP_002457681.1 | -
L-Galactono-1,4-lactone:oxygen 3-oxidoreductase | L-Galactono-1,4-lactone + O2 <=> L-ascorbate + Hydrogen peroxide + H+ | cytosol | - | WP_002457871.1 | -
D-Galactono-1,4-lactone hydroxyacylhydrolase | gamma-D-Galactonolactone + H2O <=> D-Galactonate + H+ | cytosol | - | WP_002458676.1 | -
ATP:D-galacturonate 1-phosphotransferase | ATP + D-Galacturonate <=> ADP + D-Galacturonate 1-phosphate | cytosol | - | WP_002446596.1 | -
L-ribulose-5-phosphate 3-epimerase | L-Ribulose 5-phosphate <=> L-Xylulose 5-phosphate | cytosol | 5.1.3.22, 5.-.-.- | 764544.3.355_38.peg | -
xylose isomerase | aldehydo-D-xylose <=> D-xylulose | cytosol | 5.3.1.5 | EQW00_RS09345 [WP_001831993.1] or GSEF_RS10720 | -

Subsystem: Pentose and glucuronate interconversions